Pathway: Metabolic pathways - Plasmodium vivax (part 2 of 3)
KEGG pathway pvx01100
Organism: Plasmodium vivax (Eukaryotes > Protists > Alveolates > Apicomplexans)
Derived from the reference map by orthology, which does not show that the pathway is active here.

C5 isoprenoid biosynthesis, non-mevalonate pathway (module M00096, partly present):
(3) 2-C-Methyl-D-erythritol 4-phosphate <=> 4-(Cytidine 5'-diphospho)-2-C-methyl-D-erythritol. Reaction R05633. No gene is listed for this step.
(4) 4-(Cytidine 5'-diphospho)-2-C-methyl-D-erythritol <=> 2-Phospho-4-(cytidine 5'-diphospho)-2-C-methyl-D-erythritol. 4-(Cytidine 5'-diphospho)-2-C-methyl-D-erythritol + ATP <=> 2-Phospho-4-(cytidine 5'-diphospho)-2-C-methyl-D-erythritol + ADP (R05634, EC 2.7.1.148). Catalysed by 4-diphosphocytidyl-2-C-methyl-D-erythritol kinase: PVX_097660.
(5) 2-Phospho-4-(cytidine 5'-diphospho)-2-C-methyl-D-erythritol <=> 2-C-Methyl-D-erythritol 2,4-cyclodiphosphate. 2-Phospho-4-(cytidine 5'-diphospho)-2-C-methyl-D-erythritol <=> 2-C-Methyl-D-erythritol 2,4-cyclodiphosphate + CMP (R05637, EC 4.6.1.12). Catalysed by 2-C-methyl-D-erythritol 2,4-cyclodiphosphate synthase: PVX_003920.
(6) 2-C-Methyl-D-erythritol 2,4-cyclodiphosphate <=> 1-Hydroxy-2-methyl-2-butenyl 4-diphosphate. 2-C-Methyl-D-erythritol 2,4-cyclodiphosphate + 2 Reduced ferredoxin <=> 1-Hydroxy-2-methyl-2-butenyl 4-diphosphate + H2O + 2 Oxidized ferredoxin (R08689, EC 1.17.7.1). Catalysed by (E)-4-hydroxy-3-methylbut-2-enyl-diphosphate synthase: PVX_111575. Alternatively: 1-Hydroxy-2-methyl-2-butenyl 4-diphosphate + H2O + Oxidized flavodoxin <=> 2-C-Methyl-D-erythritol 2,4-cyclodiphosphate + Reduced flavodoxin (R10859, EC 1.17.7.3). Catalysed by (E)-4-hydroxy-3-methylbut-2-enyl-diphosphate synthase: PVX_111575.
(7) 1-Hydroxy-2-methyl-2-butenyl 4-diphosphate <=> Isopentenyl diphosphate. 1-Hydroxy-2-methyl-2-butenyl 4-diphosphate + 2 Reduced ferredoxin + 2 H+ <=> Isopentenyl diphosphate + 2 Oxidized ferredoxin + H2O (R05884, EC 1.17.7.4). Catalysed by 4-hydroxy-3-methylbut-2-en-1-yl diphosphate reductase: PVX_081535.
(8) Isopentenyl diphosphate <=> Dimethylallyl diphosphate. Reaction R01123. No gene is listed for this step.

De novo pyrimidine biosynthesis, glutamine (+ PRPP) => UMP (module M00051, partly present):
(1) L-Glutamine <=> Carbamoyl phosphate. 2 ATP + L-Glutamine + HCO3- + H2O <=> 2 ADP + Orthophosphate + L-Glutamate + Carbamoyl phosphate (R00575, EC 6.3.5.5). Catalysed by carbamoyl-phosphate synthase: PVX_122240.
(2) Carbamoyl phosphate <=> N-Carbamoyl-L-aspartate. Carbamoyl phosphate + L-Aspartate <=> Orthophosphate + N-Carbamoyl-L-aspartate (R01397, EC 2.1.3.2). Catalysed by aspartate carbamoyltransferase catalytic subunit: PVX_083135.
(3) N-Carbamoyl-L-aspartate <=> (S)-Dihydroorotate. (S)-Dihydroorotate + H2O <=> N-Carbamoyl-L-aspartate (R01993, EC 3.5.2.3). Catalysed by dihydroorotase: PVX_116830.
(4) (S)-Dihydroorotate <=> Orotate. (S)-Dihydroorotate + Quinone <=> Orotate + Hydroquinone (R01868, EC 1.3.5.2). Catalysed by dihydroorotate dehydrogenase: PVX_113330.
(5) Orotate + 5-Phospho-alpha-D-ribose 1-diphosphate <=> Orotidine 5'-phosphate. Orotidine 5'-phosphate + Diphosphate <=> Orotate + 5-Phospho-alpha-D-ribose 1-diphosphate (R01870, EC 2.4.2.10). Catalysed by orotate phosphoribosyltransferase: PVX_080605.
(6) Orotidine 5'-phosphate <=> UMP. Orotidine 5'-phosphate <=> UMP + CO2 (R00965, EC 4.1.1.23). Catalysed by orotidine-5'-phosphate decarboxylase: PVX_111555.

Heme biosynthesis, bacteria, glutamyl-tRNA => coproporphyrin III => heme (module M00926, partly present):
(1) L-Glutamyl-tRNA(Glu) <=> (S)-4-Amino-5-oxopentanoate. Reaction R04109. No gene is listed for this step.
(2) (S)-4-Amino-5-oxopentanoate <=> 5-Aminolevulinate. Reaction R02272. No gene is listed for this step.
(3) 5-Aminolevulinate <=> Porphobilinogen. Reaction R00036 (PVX_118480), as in step 4 of module M00121.
(4) Porphobilinogen <=> Hydroxymethylbilane. Reaction R00084 (PVX_084510), as in step 5 of module M00121.
(5) Hydroxymethylbilane <=> Uroporphyrinogen III. Reaction R03165. No gene is listed for this step.
(6) Uroporphyrinogen III <=> Coproporphyrinogen III. Reaction R03197 (PVX_113530), as in step 7 of module M00121.
(7) Coproporphyrinogen III <=> Coproporphyrin III. Coproporphyrinogen III + 3 Oxygen <=> Coproporphyrin III + 3 Hydrogen peroxide (R04178, EC 1.3.3.15). Catalysed by protoporphyrinogen/coproporphyrinogen III oxidase: PVX_111315.
(8) Coproporphyrin III <=> Fe-coproporphyrin III. Fe-coproporphyrin III + 2 H+ <=> Coproporphyrin III + Fe2+ (R11329, EC 4.99.1.9). Catalysed by protoporphyrin/coproporphyrin ferrochelatase: PVX_115205.
(9) Fe-coproporphyrin III <=> Heme. Reaction R11522. No gene is listed for this step.

Coenzyme A biosynthesis, pantothenate => CoA (module M00120, partly present):
(1) Pantothenate <=> D-4'-Phosphopantothenate. ATP + Pantothenate <=> ADP + D-4'-Phosphopantothenate (R03018, EC 2.7.1.33). Catalysed by type II pantothenate kinase: PVX_085450.
(2) D-4'-Phosphopantothenate <=> (R)-4'-Phosphopantothenoyl-L-cysteine. ATP + D-4'-Phosphopantothenate + L-Cysteine <=> AMP + Diphosphate + (R)-4'-Phosphopantothenoyl-L-cysteine (R04230, EC 6.3.2.51). Catalysed by phosphopantothenate---cysteine ligase (ATP): PVX_000630.
(3) (R)-4'-Phosphopantothenoyl-L-cysteine <=> Pantetheine 4'-phosphate. (R)-4'-Phosphopantothenoyl-L-cysteine <=> Pantetheine 4'-phosphate + CO2 (R03269, EC 4.1.1.36). Catalysed by phosphopantothenoylcysteine decarboxylase: PVX_089600.
(4) Pantetheine 4'-phosphate <=> Dephospho-CoA. Reaction R03035. No gene is listed for this step.
(5) Dephospho-CoA <=> CoA. ATP + Dephospho-CoA <=> ADP + CoA (R00130, EC 2.7.1.24). Catalysed by dephospho-CoA kinase: PVX_118305.

Methionine degradation (module M00035, partly present):
(1) L-Methionine <=> S-Adenosyl-L-methionine. Orthophosphate + Diphosphate + S-Adenosyl-L-methionine <=> ATP + L-Methionine + H2O (R00177, EC 2.5.1.6). Catalysed by S-adenosylmethionine synthetase: PVX_099525.
(2) S-Adenosyl-L-methionine <=> S-Adenosyl-L-homocysteine. S-Adenosyl-L-methionine + DNA cytosine <=> S-Adenosyl-L-homocysteine + 5-Methylcytosine in DNA (R04858, EC 2.1.1.37). Catalysed by DNA (cytosine-5)-methyltransferase 1: PVX_081670.
(3) S-Adenosyl-L-homocysteine <=> L-Homocysteine. S-Adenosyl-L-homocysteine + H2O <=> Adenosine + L-Homocysteine (R00192, EC 3.13.2.1). Catalysed by adenosylhomocysteinase: PVX_080200.
(4) L-Serine + L-Homocysteine <=> L-Cystathionine. Reaction R01290. No gene is listed for this step.

C4-dicarboxylic acid cycle, phosphoenolpyruvate carboxykinase type (module M00170, partly present):
(1) Phosphoenolpyruvate <=> Oxaloacetate. Orthophosphate + Oxaloacetate <=> H2O + Phosphoenolpyruvate + CO2 (R00345, EC 4.1.1.31). Catalysed by phosphoenolpyruvate carboxylase: PVX_085200.
(2) Oxaloacetate <=> L-Aspartate. L-Aspartate + 2-Oxoglutarate <=> Oxaloacetate + L-Glutamate (R00355, EC 2.6.1.1). Catalysed by aspartate aminotransferase, mitochondrial: PVX_003655.
(3) L-Aspartate <=> Oxaloacetate. Reaction R00355 (PVX_003655), as in step 2 of module M00170.
(4) Oxaloacetate <=> Phosphoenolpyruvate. ATP + Oxaloacetate <=> ADP + Phosphoenolpyruvate + CO2 (R00341, EC 4.1.1.49). Catalysed by phosphoenolpyruvate carboxykinase (ATP): PVX_083035.

Glycine cleavage system (module M00621, partly present):
(1) Glycine + Lipoylprotein <=> [Protein]-S8-aminomethyldihydrolipoyllysine + CO2. Reaction R03425. No gene is listed for this step.
(2) [Protein]-S8-aminomethyldihydrolipoyllysine + Tetrahydrofolate <=> Dihydrolipoylprotein + 5,10-Methylenetetrahydrofolate + Ammonia (R04125, EC 2.1.2.10). Catalysed by glycine cleavage system T protein (aminomethyltransferase): PVX_115235.
(3) Dihydrolipoylprotein <=> Lipoylprotein. Dihydrolipoylprotein + NAD+ <=> Lipoylprotein + NADH + H+ (R03815, EC 1.8.1.4). Catalysed by dihydrolipoyl dehydrogenase: PVX_089610, PVX_100555.
(4) From the substrate of step 2: Glycine + Tetrahydrofolate <=> Ammonia + 5,10-Methylenetetrahydrofolate. Glycine + Tetrahydrofolate + NAD+ <=> 5,10-Methylenetetrahydrofolate + Ammonia + CO2 + NADH + H+ (R01221, EC 1.4.1.27). Catalysed by dihydrolipoyl dehydrogenase: PVX_089610, PVX_100555; glycine cleavage system T protein (aminomethyltransferase): PVX_115235; glycine cleavage system H protein: PVX_092250.

Triacylglycerol biosynthesis (module M00089, partly present):
(1) sn-Glycerol 3-phosphate <=> 1-Acyl-sn-glycerol 3-phosphate. sn-Glycerol 3-phosphate + Acyl-CoA <=> 1-Acyl-sn-glycerol 3-phosphate + CoA (R00851, EC 2.3.1.15). Catalysed by glycerol-3-phosphate O-acyltransferase: PVX_122730; glycerol-3-phosphate O-acyltransferase / dihydroxyacetone phosphate acyltransferase: PVX_123330.
(2) 1-Acyl-sn-glycerol 3-phosphate <=> Phosphatidate. Reaction R02241. No gene is listed for this step.
(3) Phosphatidate <=> 1,2-Diacyl-sn-glycerol. Phosphatidate + H2O <=> 1,2-Diacyl-sn-glycerol + Orthophosphate (R02239, EC 3.1.3.4). Catalysed by phosphatidate phosphatase LPIN: PVX_119285.
(4) 1,2-Diacyl-sn-glycerol <=> Triacylglycerol. Triacylglycerol + CoA <=> 1,2-Diacyl-sn-glycerol + Acyl-CoA (R02251, EC 2.3.1.20). Catalysed by diacylglycerol O-acyltransferase 1: PVX_095120.

Lipoic acid biosynthesis, plants and bacteria, octanoyl-ACP => dihydrolipoyl-E2/H (module M00881, partly present):
(1) Octanoyl-[acp] <=> [Lipoyl-carrier protein E2]-N6-octanoyl-L-lysine. Octanoyl-[acp] + Lipoyl-carrier protein E2 <=> [Lipoyl-carrier protein E2]-N6-octanoyl-L-lysine + Acyl-carrier protein (R12427, EC 2.3.1.181). Catalysed by lipoyl-AMP:Nepsilon-lysine lipoyltransferase / lipoyl(octanoyl) transferase: PVX_099590.
(2) [Lipoyl-carrier protein E2]-N6-octanoyl-L-lysine <=> Enzyme N6-(dihydrolipoyl)lysine. [Lipoyl-carrier protein E2]-N6-octanoyl-L-lysine + [Fe-S] cluster scaffold protein carrying a [4Fe-4S]2+ cluster + 2 S-Adenosyl-L-methionine + 2 Reduced [2Fe-2S] ferredoxin + 8 H+ <=> Enzyme N6-(dihydrolipoyl)lysine + [Fe-S] cluster scaffold protein + 2 Hydrogen sulfide + 4 Fe2+ + 2 L-Methionine + 2 5'-Deoxyadenosine + 2 Oxidized [2Fe-2S] ferredoxin (R12423, EC 2.8.1.8). Catalysed by lipoyl synthase: PVX_083125.
(3) From the substrate of step 1: Octanoyl-[acp] <=> [Glycine cleavage system H]-N6-octanoyl-L-lysine. Reaction R12428. No gene is listed for this step.
(4) [Glycine cleavage system H]-N6-octanoyl-L-lysine <=> Dihydrolipoylprotein. [Glycine cleavage system H]-N6-octanoyl-L-lysine + [Fe-S] cluster scaffold protein carrying a [4Fe-4S]2+ cluster + 2 S-Adenosyl-L-methionine + 2 Reduced [2Fe-2S] ferredoxin + 8 H+ <=> Dihydrolipoylprotein + [Fe-S] cluster scaffold protein + 2 Hydrogen sulfide + 4 Fe2+ + 2 L-Methionine + 2 5'-Deoxyadenosine + 2 Oxidized [2Fe-2S] ferredoxin (R12424, EC 2.8.1.8). Catalysed by lipoyl synthase: PVX_083125.

UDP-GlcNAc biosynthesis, eukaryotes, Fru-6P => UDP-GlcNAc (module M00892, partly present):
(1) D-Fructose 6-phosphate <=> D-Glucosamine 6-phosphate. L-Glutamine + D-Fructose 6-phosphate <=> L-Glutamate + D-Glucosamine 6-phosphate (R00768, EC 2.6.1.16). Catalysed by glutamine---fructose-6-phosphate transaminase (isomerizing): PVX_111455.
(2) D-Glucosamine 6-phosphate <=> N-Acetyl-D-glucosamine 6-phosphate. Reaction R02058. No gene is listed for this step.
(3) N-Acetyl-D-glucosamine 6-phosphate <=> N-Acetyl-alpha-D-glucosamine 1-phosphate (R08193, EC 5.4.2.3). Catalysed by phosphoacetylglucosamine mutase: PVX_092110.
(4) N-Acetyl-alpha-D-glucosamine 1-phosphate <=> UDP-N-acetyl-alpha-D-glucosamine. UTP + N-Acetyl-alpha-D-glucosamine 1-phosphate <=> Diphosphate + UDP-N-acetyl-alpha-D-glucosamine (R00416, EC 2.7.7.23). Catalysed by UDP-N-acetylglucosamine/UDP-N-acetylgalactosamine diphosphorylase: PVX_083075.

Proline metabolism (module M00972, partly present):
(1) L-Ornithine <=> L-Glutamate 5-semialdehyde. L-Ornithine + 2-Oxoglutarate <=> L-Glutamate 5-semialdehyde + L-Glutamate (R00667, EC 2.6.1.13). Catalysed by ornithine--oxo-acid transaminase: PVX_113600.
(2) L-Glutamate 5-semialdehyde <=> (S)-1-Pyrroline-5-carboxylate. L-Glutamate 5-semialdehyde <=> (S)-1-Pyrroline-5-carboxylate + H2O (R03314). Non-enzymatic.
(3) (S)-1-Pyrroline-5-carboxylate <=> L-Proline. L-Proline + NAD+ <=> (S)-1-Pyrroline-5-carboxylate + NADH + H+ (R01248, EC 1.5.1.2). Catalysed by pyrroline-5-carboxylate reductase: PVX_114870. Alternatively: L-Proline + NADP+ <=> (S)-1-Pyrroline-5-carboxylate + NADPH + H+ (R01251, EC 1.5.1.2). Catalysed by pyrroline-5-carboxylate reductase: PVX_114870.
(4) L-Proline <=> (S)-1-Pyrroline-5-carboxylate. Reaction R01253. No gene is listed for this step.

Inositol phosphate metabolism, PI=> PIP2 => Ins(1,4,5)P3 => Ins(1,3,4,5)P4 (module M00130, partly present):
(1) 1-Phosphatidyl-D-myo-inositol <=> 1-Phosphatidyl-1D-myo-inositol 4-phosphate. ATP + 1-Phosphatidyl-D-myo-inositol <=> ADP + 1-Phosphatidyl-1D-myo-inositol 4-phosphate (R03361, EC 2.7.1.67). Catalysed by phosphatidylinositol 4-kinase A: PVX_090085; phosphatidylinositol 4-kinase B: PVX_098050.
(2) 1-Phosphatidyl-1D-myo-inositol 4-phosphate <=> 1-Phosphatidyl-D-myo-inositol 4,5-bisphosphate. ATP + 1-Phosphatidyl-1D-myo-inositol 4-phosphate <=> ADP + 1-Phosphatidyl-D-myo-inositol 4,5-bisphosphate (R03469, EC 2.7.1.68). Catalysed by 1-phosphatidylinositol-4-phosphate 5-kinase: PVX_081270.
(3) 1-Phosphatidyl-D-myo-inositol 4,5-bisphosphate <=> D-myo-Inositol 1,4,5-trisphosphate. Reaction R03435. No gene is listed for this step.
(4) D-myo-Inositol 1,4,5-trisphosphate <=> 1D-myo-Inositol 1,3,4,5-tetrakisphosphate. Reaction R03433. No gene is listed for this step.

Glutathione biosynthesis, glutamate => glutathione (module M00118, partly present):
(1) L-Glutamate <=> gamma-L-Glutamyl-L-cysteine. ATP + L-Glutamate + L-Cysteine <=> ADP + Orthophosphate + gamma-L-Glutamyl-L-cysteine (R00894, EC 6.3.2.2). Catalysed by glutamate---cysteine ligase catalytic subunit: PVX_099360.
(2) gamma-L-Glutamyl-L-cysteine <=> Glutathione. ATP + gamma-L-Glutamyl-L-cysteine + Glycine <=> ADP + Orthophosphate + Glutathione (R00497, EC 6.3.2.3). Catalysed by glutathione synthase: PVX_080630.

Phosphatidylcholine (PC) biosynthesis, choline => PC (module M00090, partly present):
(1) Choline <=> Choline phosphate. ATP + Choline <=> ADP + Choline phosphate (R01021, EC 2.7.1.32). Catalysed by choline kinase: PVX_086340.
(2) Choline phosphate <=> CDP-choline. CTP + Choline phosphate <=> Diphosphate + CDP-choline (R01890, EC 2.7.7.15). Catalysed by choline-phosphate cytidylyltransferase: PVX_122650.
(3) CDP-choline <=> Phosphatidylcholine. Reaction R01321. No gene is listed for this step.

Phosphatidylethanolamine (PE) biosynthesis, PA => PS => PE (module M00093, partly present):
(1) Phosphatidate <=> CDP-diacylglycerol. CTP + Phosphatidate <=> Diphosphate + CDP-diacylglycerol (R01799, EC 2.7.7.41). Catalysed by phosphatidate cytidylyltransferase: PVX_085955.
(2) CDP-diacylglycerol <=> Phosphatidylserine. Reaction R01800. No gene is listed for this step.
(3) Phosphatidylserine <=> Phosphatidylethanolamine. Phosphatidylserine <=> Phosphatidylethanolamine + CO2 (R02055, EC 4.1.1.65). Catalysed by phosphatidylserine decarboxylase: PVX_099840.

Further reactions:
* 3-Oxohexanoyl-CoA <=> Butanoyl-CoA + Acetyl-CoA. Acetyl-CoA + Butanoyl-CoA <=> CoA + 3-Oxohexanoyl-CoA (R01177, EC 2.3.1.9). Catalysed by acetyl-CoA C-acetyltransferase: PVX_117935.
* Acetoacetyl-CoA <=> Acetyl-CoA. 2 Acetyl-CoA <=> CoA + Acetoacetyl-CoA (R00238, EC 2.3.1.9). Catalysed by acetyl-CoA C-acetyltransferase: PVX_117935.
* Dolichyl phosphate <=> N-Acetyl-D-glucosaminyldiphosphodolichol. UDP-N-acetyl-alpha-D-glucosamine + Dolichyl phosphate <=> UMP + N-Acetyl-D-glucosaminyldiphosphodolichol (R05969, EC 2.7.8.15). Catalysed by UDP-N-acetylglucosamine--dolichyl-phosphate N-acetylglucosaminephosphotransferase: PVX_095175.
* N-Acetyl-D-glucosaminyldiphosphodolichol <=> N,N'-Chitobiosyldiphosphodolichol. UDP-N-acetyl-D-glucosamine + N-Acetyl-D-glucosaminyldiphosphodolichol <=> UDP + N,N'-Chitobiosyldiphosphodolichol (R05970, EC 2.4.1.141). Catalysed by beta-1,4-N-acetylglucosaminyltransferase: PVX_088230; beta-1,4-N-acetylglucosaminyltransferase: PVX_002950.
* 2-Oxoglutarate <=> L-Glutamate. L-Glutamate + NADP+ + H2O <=> 2-Oxoglutarate + Ammonia + NADPH + H+ (R00248, EC 1.4.1.4). Catalysed by glutamate dehydrogenase (NADP+): PVX_085005, PVX_085625.
* D-Erythrose 4-phosphate + Glycerone phosphate <=> Sedoheptulose 1,7-bisphosphate. Sedoheptulose 1,7-bisphosphate <=> Glycerone phosphate + D-Erythrose 4-phosphate (R01829, EC 4.1.2.13). Catalysed by fructose-bisphosphate aldolase, class I: PVX_118255.
* 7,8-Dihydroneopterin 3'-triphosphate <=> 7,8-Dihydroneopterin. 7,8-Dihydroneopterin 3'-triphosphate + 3 H2O <=> 7,8-Dihydroneopterin + 3 Orthophosphate (R04620, EC 3.1.3.1). Catalysed by alkaline phosphatase D: PVX_099055.
* S-Adenosylmethioninamine <=> 5'-Methylthioadenosine. S-Adenosylmethioninamine + Putrescine <=> 5'-Methylthioadenosine + Spermidine (R01920, EC 2.5.1.16). Catalysed by spermidine synthase: PVX_092065.
* 1-(5'-Phosphoribosyl)-5-amino-4-(N-succinocarboxamide)-imidazole <=> 1-(5'-Phosphoribosyl)-5-amino-4-imidazolecarboxamide. 1-(5'-Phosphoribosyl)-5-amino-4-(N-succinocarboxamide)-imidazole <=> Fumarate + 1-(5'-Phosphoribosyl)-5-amino-4-imidazolecarboxamide (R04559, EC 4.3.2.2). Catalysed by adenylosuccinate lyase: PVX_003765.
* Glycine <=> L-Serine. 5,10-Methylenetetrahydrofolate + Glycine + H2O <=> Tetrahydrofolate + L-Serine (R00945, EC 2.1.2.1). Catalysed by glycine hydroxymethyltransferase: PVX_100730.
* Uridine <=> alpha-D-Ribose 1-phosphate. Uridine + Orthophosphate <=> Uracil + alpha-D-Ribose 1-phosphate (R01876, EC 2.4.2.3). Catalysed by uridine phosphorylase: PVX_080575.
* FMN <=> FAD. ATP + FMN <=> Diphosphate + FAD (R00161, EC 2.7.7.2). Catalysed by FAD synthetase: PVX_094970.
* 1-Phosphatidyl-D-myo-inositol <=> (GlcNAc)1 (Ino-P)1. UDP-N-acetyl-D-glucosamine + 1-Phosphatidyl-D-myo-inositol <=> UDP + G00143 (R05916, EC 2.4.1.198). Catalysed by phosphatidylinositol N-acetylglucosaminyltransferase subunit A: PVX_111105; phosphatidylinositol N-acetylglucosaminyltransferase subunit C: PVX_098990; phosphatidylinositol N-acetylglucosaminyltransferase subunit Q: PVX_114070; phosphatidylinositol N-acetylglucosaminyltransferase subunit P: PVX_086955.
* (GlcN)1 (Ino-P)1 <=> (GlcN)1 (Ino(acyl)-P)1. G00144 + Palmitoyl-CoA <=> G00145 + CoA (R05918, EC 2.3.-.-). Catalysed by glucosaminylphosphatidylinositol acyltransferase: PVX_113900.
* (GlcN)1 (Ino(acyl)-P)1 <=> (GlcN)1 (Ino(acyl)-P)1 (Man)1. Dolichyl phosphate D-mannose + G00145 <=> Dolichyl phosphate + G00146 (R05919, EC 2.4.1.-). Catalysed by GPI mannosyltransferase 1 subunit M: PVX_084575.
* (GlcN)1 (Ino(acyl)-P)1 (Man)1 <=> (GlcN)1 (Ino(acyl)-P)1 (Man)2. G00146 + Dolichyl phosphate D-mannose <=> G13128 + Dolichyl phosphate (R12350, EC 2.4.1.-). Catalysed by GPI mannosyltransferase 2: PVX_101257.
* (GlcN)1 (Ino(acyl)-P)1 (Man)2 (EtN)1 (P)1 <=> (GlcN)1 (Ino(acyl)-P)1 (Man)3 (EtN)1 (P)1. Dolichyl phosphate D-mannose + G00148 <=> Dolichyl phosphate + G00149 (R05922, EC 2.4.1.-). Catalysed by GPI mannosyltransferase 3: PVX_082980.
* 2-Methoxy-6-all-trans-polyprenyl-1,4-benzoquinol <=> 5-Methoxy-2-methyl-3-(all-trans-polyprenyl)benzene-1,4-diol. S-Adenosyl-L-methionine + 2-Methoxy-6-all-trans-polyprenyl-1,4-benzoquinol <=> S-Adenosyl-L-homocysteine + 5-Methoxy-2-methyl-3-(all-trans-polyprenyl)benzene-1,4-diol (R09737, EC 2.1.1.201). Catalysed by 2-methoxy-6-polyprenyl-1,4-benzoquinol methylase: PVX_003675.
* Deamino-NAD+ <=> NAD+. ATP + Deamino-NAD+ + L-Glutamine + H2O <=> AMP + Diphosphate + NAD+ + L-Glutamate (R00257, EC 6.3.5.1). Catalysed by NAD+ synthase (glutamine-hydrolysing): PVX_099765.
* 3-Methoxy-4-hydroxy-5-polyprenylbenzoate <=> 2-Polyprenyl-6-methoxyphenol. 3-Methoxy-4-hydroxy-5-polyprenylbenzoate <=> 2-Polyprenyl-6-methoxyphenol + CO2 (R08772, EC 4.1.1.130). Catalysed by 4-hydroxy-3-methoxy-5-polyprenylbenzoate decarboxylase: PVX_091260.
* 4-Methyl-2-oxopentanoate + Thiamin diphosphate <=> 3-Methyl-1-hydroxybutyl-ThPP + CO2 (R07601, EC 1.2.4.4). Catalysed by 2-oxoisovalerate dehydrogenase E1 component subunit alpha: PVX_122460; 2-oxoisovalerate dehydrogenase E1 component subunit beta: PVX_097790.
* 3-Methyl-1-hydroxybutyl-ThPP + Enzyme N6-(lipoyl)lysine <=> [Dihydrolipoyllysine-residue (2-methylpropanoyl)transferase] S-(3-methylbutanoyl)dihydrolipoyllysine + Thiamin diphosphate (R07602, EC 1.2.4.4). Catalysed by 2-oxoisovalerate dehydrogenase E1 component subunit alpha: PVX_122460; 2-oxoisovalerate dehydrogenase E1 component subunit beta: PVX_097790.
* [Dihydrolipoyllysine-residue (2-methylpropanoyl)transferase] S-(3-methylbutanoyl)dihydrolipoyllysine <=> 3-Methylbutanoyl-CoA + Enzyme N6-(dihydrolipoyl)lysine. 3-Methylbutanoyl-CoA + Enzyme N6-(dihydrolipoyl)lysine <=> CoA + [Dihydrolipoyllysine-residue (2-methylpropanoyl)transferase] S-(3-methylbutanoyl)dihydrolipoyllysine (R04097, EC 2.3.1.168). Catalysed by 2-oxoisovalerate dehydrogenase E2 component (dihydrolipoyl transacylase): PVX_119310.
* Glycine <=> 5-Aminolevulinate. Succinyl-CoA + Glycine <=> 5-Aminolevulinate + CoA + CO2 (R00830, EC 2.3.1.37). Catalysed by 5-aminolevulinate synthase: PVX_101195.
* 5-O-(1-Carboxyvinyl)-3-phosphoshikimate <=> Chorismate. 5-O-(1-Carboxyvinyl)-3-phosphoshikimate <=> Chorismate + Orthophosphate (R01714, EC 4.2.3.5). Catalysed by chorismate synthase: PVX_114265.
* Acetate <=> Acetyl-CoA. ATP + Acetate + CoA <=> AMP + Diphosphate + Acetyl-CoA (R00235, EC 6.2.1.1). Catalysed by acetyl-CoA synthetase: PVX_114495.
* AMP <=> IMP. AMP + H2O <=> IMP + Ammonia (R00181, EC 3.5.4.6). Catalysed by AMP deaminase: PVX_082415.
* IMP <=> Inosine. IMP + H2O <=> Inosine + Orthophosphate (R01126, EC 3.1.3.99, 3.1.3.-). Catalysed by IMP and pyridine-specific 5'-nucleotidase: PVX_084340.
* Adenosine <=> Inosine. Adenosine + H2O <=> Inosine + Ammonia (R01560, EC 3.5.4.4). Catalysed by adenosine deaminase: PVX_111245.
* Thiamine <=> Thiamin diphosphate. ATP + Thiamine <=> AMP + Thiamin diphosphate (R00619, EC 2.7.6.2). Catalysed by thiamine pyrophosphokinase: PVX_099630.
* Allantoate <=> Urea. Allantoate + H2O <=> (S)-Ureidoglycolate + Urea (R02422, EC 3.5.3.4). Catalysed by allantoicase: PVX_118465.
* 7,8-Dihydroneopterin 3'-triphosphate <=> 6-Pyruvoyltetrahydropterin. 7,8-Dihydroneopterin 3'-triphosphate <=> 6-Pyruvoyltetrahydropterin + Triphosphate (R04286, EC 4.2.3.12). Catalysed by dihydroneopterin triphosphate aldolase (PTPS-III) / 6-pyruvoyltetrahydropterin synthase: PVX_114505.
* Ammonia <=> L-Glutamine. ATP + L-Glutamate + Ammonia <=> ADP + Orthophosphate + L-Glutamine (R00253, EC 6.3.1.2). Catalysed by glutamine synthetase: PVX_099540.
* L-Arginine <=> L-Ornithine + Urea. L-Arginine + H2O <=> L-Ornithine + Urea (R00551, EC 3.5.3.1). Catalysed by arginase: PVX_098770.
* L-Tyrosine <=> 3-(4-Hydroxyphenyl)pyruvate. L-Tyrosine + 2-Oxoglutarate <=> 3-(4-Hydroxyphenyl)pyruvate + L-Glutamate (R00734, EC 2.6.1.1). Catalysed by aspartate aminotransferase, mitochondrial: PVX_003655.
* 3-Hydroxypropionyl-CoA <=> 3-Hydroxypropanoate. 3-Hydroxypropanoate + CoA <=> 3-Hydroxypropionyl-CoA + H2O (R03158, EC 3.1.2.4). Catalysed by 3-hydroxyisobutyryl-CoA hydrolase: PVX_100950.
* 3-Dehydrosphinganine <=> Sphinganine. Sphinganine + NADP+ <=> 3-Dehydrosphinganine + NADPH + H+ (R02978, EC 1.1.1.102). Catalysed by 3-dehydrosphinganine reductase: PVX_000770.
* N-Acetyl-alpha-D-galactosamine 1-phosphate <=> UDP-N-acetyl-D-galactosamine. UTP + N-Acetyl-alpha-D-galactosamine 1-phosphate <=> Diphosphate + UDP-N-acetyl-D-galactosamine (R10183, EC 2.7.7.83). Catalysed by UDP-N-acetylglucosamine/UDP-N-acetylgalactosamine diphosphorylase: PVX_083075.
* Testosterone <=> Dihydrotestosterone. Dihydrotestosterone + NADP+ <=> Testosterone + NADPH + H+ (R02497, EC 1.3.1.22). Catalysed by 3-oxo-5-alpha-steroid 4-dehydrogenase 3 / polyprenol reductase: PVX_117670.
* 5-(2-Hydroxyethyl)-4-methylthiazole <=> 4-Methyl-5-(2-phosphooxyethyl)thiazole. ATP + 5-(2-Hydroxyethyl)-4-methylthiazole <=> ADP + 4-Methyl-5-(2-phosphooxyethyl)thiazole (R04448, EC 2.7.1.50). Catalysed by hydroxyethylthiazole kinase: PVX_100930.
* Geranyl diphosphate <=> Dimethylallyl diphosphate + Isopentenyl diphosphate. Dimethylallyl diphosphate + Isopentenyl diphosphate <=> Diphosphate + Geranyl diphosphate (R01658, EC 2.5.1.1). Catalysed by farnesyl diphosphate synthase: PVX_092040.
* trans,trans-Farnesyl diphosphate <=> Geranyl diphosphate + Isopentenyl diphosphate. Geranyl diphosphate + Isopentenyl diphosphate <=> Diphosphate + trans,trans-Farnesyl diphosphate (R02003, EC 2.5.1.10). Catalysed by farnesyl diphosphate synthase: PVX_092040.
* Phenylpyruvate <=> L-Phenylalanine. L-Phenylalanine + 2-Oxoglutarate <=> Phenylpyruvate + L-Glutamate (R00694, EC 2.6.1.1). Catalysed by aspartate aminotransferase, mitochondrial: PVX_003655.
* 1-Acylglycerol <=> Glycerol. 1-Acylglycerol + H2O <=> Glycerol + Fatty acid (R01351, EC 3.1.1.23). Catalysed by acylglycerol lipase: PVX_088815, PVX_090280, PVX_096960, PVX_097560, PVX_203290.
* D-Glucuronate 1-phosphate <=> UDP-glucuronate. UTP + D-Glucuronate 1-phosphate <=> Diphosphate + UDP-glucuronate (R01381, EC 2.7.7.64). Catalysed by UDP-sugar pyrophosphorylase: PVX_080375.
* D-Glucose 1-phosphate <=> D-Glucose 6-phosphate (R08639, EC 5.4.2.2). Catalysed by phosphoglucomutase: PVX_094845.
* beta-L-Arabinose 1-phosphate <=> UDP-L-arabinose. UTP + beta-L-Arabinose 1-phosphate <=> Diphosphate + UDP-L-arabinose (R03077, EC 2.7.7.64). Catalysed by UDP-sugar pyrophosphorylase: PVX_080375.
* Hexadecanoic acid <=> Palmitoyl-CoA. ATP + Hexadecanoic acid + CoA <=> AMP + Palmitoyl-CoA + Diphosphate (R01280, EC 6.2.1.3). Catalysed by long-chain-fatty-acid---CoA ligase: PVX_002785, PVX_079990, PVX_100890.
* Ubiquinone + Succinate <=> Ubiquinol + Fumarate (R13223, EC 1.3.5.1). Catalysed by succinate dehydrogenase (ubiquinone) flavoprotein subunit: PVX_111005; succinate dehydrogenase (ubiquinone) iron-sulfur subunit: PVX_123345.
* D-Ribose 5-phosphate <=> 5-Phospho-alpha-D-ribose 1-diphosphate. ATP + D-Ribose 5-phosphate <=> AMP + 5-Phospho-alpha-D-ribose 1-diphosphate (R01049, EC 2.7.6.1). Catalysed by ribose-phosphate pyrophosphokinase: PVX_116490, PVX_116620.
* (Glc)3 (GlcNAc)2 (Man)9 (PP-Dol)1 + Protein asparagine <=> Dolichyl diphosphate + (Glc)3 (GlcNAc)2 (Man)9 (Asn)1. Protein asparagine + G00008 <=> Dolichyl diphosphate + G00009 (R05976, EC 2.4.99.18). Catalysed by dolichyl-diphosphooligosaccharide---protein glycosyltransferase: PVX_091460; dolichyl-diphosphooligosaccharide---protein glycosyltransferase subunit DAD1/OST2: PVX_081645; dolichyl-diphosphooligosaccharide---protein glycosyltransferase subunit DDOST/WBP1: PVX_099395.
* D-Ribose 5-phosphate + D-Glyceraldehyde 3-phosphate + L-Glutamine <=> Pyridoxal phosphate. D-Ribose 5-phosphate + D-Glyceraldehyde 3-phosphate + L-Glutamine <=> Pyridoxal phosphate + L-Glutamate + 3 H2O + Orthophosphate (R10089, EC 4.3.3.6). Catalysed by pyridoxal 5'-phosphate synthase pdxS subunit: PVX_114180; pyridoxal 5'-phosphate synthase pdxT subunit: PVX_091440.
* 2-Oxoadipate <=> Glutaryl-CoA. 2-Oxoadipate + CoA + NAD+ <=> Glutaryl-CoA + CO2 + NADH + H+ (R01933, EC 1.2.1.-). Catalysed by dihydrolipoyl dehydrogenase: PVX_089610, PVX_100555; 2-oxoglutarate dehydrogenase E2 component (dihydrolipoamide succinyltransferase): PVX_122850.
* Malonyl-[acyl-carrier protein] + Hexadecanoyl-[acp] <=> 3-Oxostearoyl-[acp]. Hexadecanoyl-[acp] + Malonyl-[acyl-carrier protein] <=> 3-Oxostearoyl-[acp] + Acyl-carrier protein + CO2 (R07762, EC 2.3.1.179, 2.3.1.199). Catalysed by 3-oxoacyl-[acyl-carrier-protein] synthase II: PVX_114420; elongation of very long chain fatty acids protein 6: PVX_081320.
* 3-Oxostearoyl-[acp] <=> (3R)-3-Hydroxyoctadecanoyl-[acyl-carrier protein]. 3-Oxostearoyl-[acp] + NADPH + H+ <=> (3R)-3-Hydroxyoctadecanoyl-[acyl-carrier protein] + NADP+ (R07763, EC 1.1.1.100). Catalysed by 3-oxoacyl-[acyl-carrier protein] reductase: PVX_099555.
* (3R)-3-Hydroxyoctadecanoyl-[acyl-carrier protein] <=> (2E)-Octadecenoyl-[acp]. (3R)-3-Hydroxyoctadecanoyl-[acyl-carrier protein] <=> (2E)-Octadecenoyl-[acp] + H2O (R07764, EC 2.3.1.-, 4.2.1.-). Catalysed by 3-hydroxyacyl-[acyl-carrier-protein] dehydratase: PVX_116720.
* (2E)-Octadecenoyl-[acp] <=> Octadecanoyl-[acyl-carrier protein]. (2E)-Octadecenoyl-[acp] + NADH + H+ <=> Octadecanoyl-[acyl-carrier protein] + NAD+ (R07765, EC 1.3.1.9). Catalysed by enoyl-[acyl-carrier protein] reductase I: PVX_113890.
* Octanoic acid <=> [Lipoyl-carrier protein E2]-N6-octanoyl-L-lysine. ATP + Octanoic acid + Lipoyl-carrier protein E2 <=> [Lipoyl-carrier protein E2]-N6-octanoyl-L-lysine + AMP + Diphosphate (R12429, EC 6.3.1.20). Catalysed by lipoate---protein ligase: PVX_122550.
* Palmitoyl-CoA + Retinol <=> CoA + Retinyl palmitate (R02367, EC 2.3.1.76). Catalysed by diacylglycerol O-acyltransferase 1: PVX_095120.
* Links Retinol and Retinyl ester. Acyl-CoA + Retinol <=> CoA + Retinyl ester (R02366, EC 2.3.1.76). Catalysed by diacylglycerol O-acyltransferase 1: PVX_095120.
* 11-cis-Retinol <=> 11-cis-Retinyl palmitate. Palmitoyl-CoA + 11-cis-Retinol <=> CoA + 11-cis-Retinyl palmitate (R08381, EC 2.3.1.76). Catalysed by diacylglycerol O-acyltransferase 1: PVX_095120.
* CoA <=> Acyl-carrier protein. CoA + Apo-[acyl-carrier protein] <=> Adenosine 3',5'-bisphosphate + Acyl-carrier protein (R01625, EC 2.7.8.7). Catalysed by holo-[acyl-carrier protein] synthase: PVX_090105.
* Malonyl-CoA <=> Very-long-chain 3-oxoacyl-CoA. Very-long-chain acyl-CoA + Malonyl-CoA <=> Very-long-chain 3-oxoacyl-CoA + CO2 + CoA (R10825, EC 2.3.1.199). Catalysed by elongation of very long chain fatty acids protein 6: PVX_081320; elongation of very long chain fatty acids protein 4: PVX_113465.
* Carnosine <=> beta-Alanyl-N(pi)-methyl-L-histidine. S-Adenosyl-L-methionine + Carnosine <=> S-Adenosyl-L-homocysteine + beta-Alanyl-N(pi)-methyl-L-histidine (R02144, EC 2.1.1.22). Catalysed by carnosine N-methyltransferase: PVX_119580.
* Propanoyl-CoA <=> Enzyme N6-(S-propyldihydrolipoyl)lysine. Propanoyl-CoA + Enzyme N6-(dihydrolipoyl)lysine <=> CoA + Enzyme N6-(S-propyldihydrolipoyl)lysine (R10998, EC 2.3.1.168). Catalysed by 2-oxoisovalerate dehydrogenase E2 component (dihydrolipoyl transacylase): PVX_119310.
* L-Glutamate <=> L-Glutamine. L-Glutamine + H2O <=> L-Glutamate + Ammonia (R00256, EC 6.3.5.5). Catalysed by carbamoyl-phosphate synthase: PVX_122240.
* 2-Oxoglutarate <=> L-Glutamate. 2 L-Glutamate + NAD+ <=> L-Glutamine + 2-Oxoglutarate + NADH + H+ (R00093, EC 1.4.1.14). Catalysed by glutamate synthase (NADH): PVX_084770.
* 2-Oxoglutarate <=> L-Glutamate. L-Glutamate + NAD+ + H2O <=> 2-Oxoglutarate + Ammonia + NADH + H+ (R00243, EC 1.4.1.2). Catalysed by glutamate dehydrogenase: PVX_093640.
* (4R)-4-Hydroxy-2-oxoglutarate <=> L-erythro-4-Hydroxyglutamate. L-erythro-4-Hydroxyglutamate + 2-Oxoglutarate <=> (4R)-4-Hydroxy-2-oxoglutarate + L-Glutamate (R05052, EC 2.6.1.1). Catalysed by aspartate aminotransferase, mitochondrial: PVX_003655.
* Pyridoxine <=> Pyridoxine phosphate. ATP + Pyridoxine <=> ADP + Pyridoxine phosphate (R01909, EC 2.7.1.35). Catalysed by pyridoxine kinase: PVX_113935.
* Acetate <=> Acetyl adenylate. ATP + Acetate <=> Diphosphate + Acetyl adenylate (R00316, EC 6.2.1.1). Catalysed by acetyl-CoA synthetase: PVX_114495.
* Acetyl adenylate <=> Acetyl-CoA. Acetyl adenylate + CoA <=> AMP + Acetyl-CoA (R00236, EC 6.2.1.1). Catalysed by acetyl-CoA synthetase: PVX_114495.
* Acetyl phosphate <=> Acetate. Acetyl phosphate + H2O <=> Acetate + Orthophosphate (R00317, EC 3.6.1.7). Catalysed by acylphosphatase: PVX_091225.
* Pyruvate <=> Acetyl-CoA. Pyruvate + CoA + NAD+ <=> Acetyl-CoA + CO2 + NADH + H+ (R00209, EC 1.2.1.104). Catalysed by pyruvate dehydrogenase E1 component subunit alpha: PVX_091840; pyruvate dehydrogenase E1 component subunit beta: PVX_118170; dihydrolipoyl dehydrogenase: PVX_089610, PVX_100555; pyruvate dehydrogenase E2 component (dihydrolipoyllysine-residue acetyltransferase): PVX_001900.
* L-Cysteate <=> 3-Sulfopyruvate. L-Cysteate + 2-Oxoglutarate <=> 3-Sulfopyruvate + L-Glutamate (R02433, EC 2.6.1.1). Catalysed by aspartate aminotransferase, mitochondrial: PVX_003655.
* Pyruvate <=> Mercaptopyruvate. Mercaptopyruvate + Thioredoxin <=> Hydrogen sulfide + Pyruvate + Thioredoxin disulfide (R03105, EC 2.8.1.2). Catalysed by thiosulfate/3-mercaptopyruvate sulfurtransferase: PVX_084355.
* Mercaptopyruvate <=> L-Cysteine. L-Cysteine + 2-Oxoglutarate <=> Mercaptopyruvate + L-Glutamate (R00895, EC 2.6.1.3). Catalysed by cysteine transaminase: PVX_089925, PVX_119260.
* 3-Sulfinylpyruvate <=> 3-Sulfino-L-alanine. 3-Sulfino-L-alanine + 2-Oxoglutarate <=> 3-Sulfinylpyruvate + L-Glutamate (R02619, EC 2.6.1.1). Catalysed by aspartate aminotransferase, mitochondrial: PVX_003655.
* L-Cysteine + [Enzyme]-cysteine <=> [Enzyme]-S-sulfanylcysteine. [Enzyme]-cysteine + L-Cysteine <=> [Enzyme]-S-sulfanylcysteine + L-Alanine (R07460, EC 2.8.1.7). Catalysed by cysteine desulfurase: PVX_081665.
* Mercaptopyruvate <=> L-Cysteine. L-Cysteine + 2-Oxoglutarate <=> Mercaptopyruvate + Glutamate (R00896, EC 2.6.1.1). Catalysed by aspartate aminotransferase, mitochondrial: PVX_003655.
